GCA_013304445.1 (dienerlab/2026_strain_course): heterolactic fermentation
Organism: an organism or community that the file does not name
82 reactions and 17 genes.

reaction | equation | compartment | EC | gene rule | PMID
ATP:D-glucose 6-phosphotransferase | D-Glucose + ATP → H+ + ADP + D-glucose-6-phosphate | cytosol | 2.7.1.1, 2.7.1.2 | JAAITA010000006_1_119 | -
D-glucose-6-phosphate aldose-ketose-isomerase | D-glucose-6-phosphate ⇌ D-fructose-6-phosphate | cytosol | 5.3.1.9 | JAAITA010000004_1_127 or JAAITA010000007_1_26 or JAAITA010000011_1_42 | -
beta-D-Glucose 6-phosphate ketol-isomerase | beta-D-Glucose 6-phosphate ⇌ D-fructose-6-phosphate | cytosol | 5.3.1.9 | JAAITA010000004_1_127 or JAAITA010000007_1_26 or JAAITA010000011_1_42 | -
alpha-D-Glucose 6-phosphate ketol-isomerase | D-glucose-6-phosphate ⇌ beta-D-Glucose 6-phosphate | cytosol | 5.3.1.9 | JAAITA010000004_1_127 or JAAITA010000007_1_26 or JAAITA010000011_1_42 | -
2-phospho-D-glycerate hydro-lyase (phosphoenolpyruvate-forming) | 2-Phospho-D-glycerate ⇌ H2O + Phosphoenolpyruvate | cytosol | 4.2.1.11 | JAAITA010000001_1_357 | -
ATP:pyruvate 2-O-phosphotransferase | H+ + ADP + Phosphoenolpyruvate → Pyruvate + ATP | cytosol | 2.7.1.40 | JAAITA010000001_1_234 | -
(S)-Lactate:NAD+ oxidoreductase | NAD + L-Lactate ⇌ H+ + Pyruvate + NADH | cytosol | 1.1.1.27 | JAAITA010000008_1_30 | -
(R)-Lactate:NAD+ oxidoreductase | NAD + D-Lactate ⇌ H+ + Pyruvate + NADH | cytosol | 1.1.1.28 | JAAITA010000021_1_24 | -
GTP:pyruvate 2-O-phosphotransferase | H+ + Phosphoenolpyruvate + GDP → Pyruvate + GTP | cytosol | 2.7.1.40 | JAAITA010000001_1_234 | -
CTP:pyruvate 2-O-phosphotransferase | H+ + Phosphoenolpyruvate + CDP → Pyruvate + CTP | cytosol | 2.7.1.40 | JAAITA010000001_1_234 | -
UTP:pyruvate 2-O-phosphotransferase | H+ + UDP + Phosphoenolpyruvate → Pyruvate + UTP | cytosol | 2.7.1.40 | JAAITA010000001_1_234 | -
ITP:pyruvate 2-O-phosphotransferase | H+ + Phosphoenolpyruvate + IDP → Pyruvate + ITP | cytosol | 2.7.1.40 | JAAITA010000001_1_234 | -
ITP:D-glucose 6-phosphotransferase | D-Glucose + ITP → H+ + D-glucose-6-phosphate + IDP | cytosol | 2.7.1.1, 2.7.1.2 | JAAITA010000006_1_119 | -
ITP:D-fructose 6-phosphotransferase | ITP + D-Fructose → H+ + IDP + D-fructose-6-phosphate | cytosol | 2.7.1.1, 2.7.1.2 | JAAITA010000006_1_119 | -
ITP:D-mannose 6-phosphotransferase | ITP + D-Mannose → H+ + IDP + D-mannose-6-phosphate | cytosol | 2.7.1.1, 2.7.1.2 | JAAITA010000006_1_119 | -
ITP:D-glucosamine 6-phosphotransferase | ITP + GLUM → H+ + IDP + D-Glucosamine phosphate | cytosol | 2.7.1.1, 2.7.1.2 | JAAITA010000006_1_119 | -
ITP:D-hexose 6-phosphotransferase | ITP + D-Hexose → IDP + D-Hexose 6-phosphate | cytosol | 2.7.1.1, 2.7.1.2 | JAAITA010000006_1_119 | -
ITP:D-hexose 6-phosphotransferase | ITP + Sorbitol → H+ + IDP + Sorbitol 6-phosphate | cytosol | 2.7.1.1, 2.7.1.2 | JAAITA010000006_1_119 | -
ITP:D-glucose 6-phosphotransferase | ITP + ALPHA-D-GLUCOSE → H+ + IDP + 6-O-phosphonato-alpha-D-glucopyranose | cytosol | 2.7.1.1, 2.7.1.2 | JAAITA010000006_1_119 | -
alpha-D-Glucose 6-phosphate ketol-isomerase | 6-O-phosphonato-alpha-D-glucopyranose ⇌ 6-O-phosphonato-beta-D-fructofuranose | cytosol | 5.3.1.9 | JAAITA010000004_1_127 or JAAITA010000007_1_26 or JAAITA010000011_1_42 | -
ITP:D-glucose 6-phosphotransferase | beta-D-Glucose + ITP → H+ + IDP + beta-D-Glucose 6-phosphate | cytosol | 2.7.1.1, 2.7.1.2 | JAAITA010000006_1_119 | -
ITP:D-fructose 6-phosphotransferase | ITP + D-Fructose → H+ + IDP + 6-O-phosphonato-beta-D-fructofuranose | cytosol | 2.7.1.1, 2.7.1.2 | JAAITA010000006_1_119 | -
ITP:D-mannose 6-phosphotransferase | ITP + ALPHA-D-MANNOSE → H+ + IDP + D-mannose-6-phosphate | cytosol | 2.7.1.1, 2.7.1.2 | JAAITA010000006_1_119 | -
ITP:D-mannose 6-phosphotransferase | ITP + beta-D-Mannose → H+ + IDP + D-mannose-6-phosphate | cytosol | 2.7.1.1, 2.7.1.2 | JAAITA010000006_1_119 | -
ITP:D-glucosamine 6-phosphotransferase | ITP + beta-D-Glucosamine → H+ + IDP + D-Glucosamine phosphate | cytosol | 2.7.1.1, 2.7.1.2 | JAAITA010000006_1_119 | -
dATP:pyruvate 2-O-phosphotransferase | H+ + Phosphoenolpyruvate + dADP → Pyruvate + dATP | cytosol | 2.7.1.40 | JAAITA010000001_1_234 | -
dATP:D-glucose 6-phosphotransferase | D-Glucose + dATP → H+ + D-glucose-6-phosphate + dADP | cytosol | 2.7.1.1, 2.7.1.2 | JAAITA010000006_1_119 | -
dATP:D-fructose 6-phosphotransferase | D-Fructose + dATP → H+ + D-fructose-6-phosphate + dADP | cytosol | 2.7.1.1, 2.7.1.2 | JAAITA010000006_1_119 | -
dATP:D-mannose 6-phosphotransferase | dATP + D-Mannose → H+ + dADP + D-mannose-6-phosphate | cytosol | 2.7.1.1, 2.7.1.2 | JAAITA010000006_1_119 | -
dATP:D-glucosamine 6-phosphotransferase | dATP + GLUM → H+ + D-Glucosamine phosphate + dADP | cytosol | 2.7.1.1, 2.7.1.2 | JAAITA010000006_1_119 | -
dATP:D-hexose 6-phosphotransferase | dATP + D-Hexose → dADP + D-Hexose 6-phosphate | cytosol | 2.7.1.1, 2.7.1.2 | JAAITA010000006_1_119 | -
dATP:D-hexose 6-phosphotransferase | Sorbitol + dATP → H+ + dADP + Sorbitol 6-phosphate | cytosol | 2.7.1.1, 2.7.1.2 | JAAITA010000006_1_119 | -
dATP:D-glucose 6-phosphotransferase | dATP + ALPHA-D-GLUCOSE → H+ + dADP + 6-O-phosphonato-alpha-D-glucopyranose | cytosol | 2.7.1.1, 2.7.1.2 | JAAITA010000006_1_119 | -
dATP:D-glucose 6-phosphotransferase | beta-D-Glucose + dATP → H+ + dADP + beta-D-Glucose 6-phosphate | cytosol | 2.7.1.1, 2.7.1.2 | JAAITA010000006_1_119 | -
dATP:D-fructose 6-phosphotransferase | D-Fructose + dATP → H+ + dADP + 6-O-phosphonato-beta-D-fructofuranose | cytosol | 2.7.1.1, 2.7.1.2 | JAAITA010000006_1_119 | -
dATP:D-mannose 6-phosphotransferase | dATP + ALPHA-D-MANNOSE → H+ + dADP + D-mannose-6-phosphate | cytosol | 2.7.1.1, 2.7.1.2 | JAAITA010000006_1_119 | -
dATP:D-mannose 6-phosphotransferase | dATP + beta-D-Mannose → H+ + dADP + D-mannose-6-phosphate | cytosol | 2.7.1.1, 2.7.1.2 | JAAITA010000006_1_119 | -
dATP:D-glucosamine 6-phosphotransferase | dATP + beta-D-Glucosamine → H+ + D-Glucosamine phosphate + dADP | cytosol | 2.7.1.1, 2.7.1.2 | JAAITA010000006_1_119 | -
dGTP:pyruvate 2-O-phosphotransferase | H+ + Phosphoenolpyruvate + dGDP → Pyruvate + dGTP | cytosol | 2.7.1.40 | JAAITA010000001_1_234 | -
NTP:pyruvate O2-phosphotransferase | H+ + Phosphoenolpyruvate + NDP → Pyruvate + NTP | cytosol | 2.7.1.40 | JAAITA010000001_1_234 | -
Ethanol:NAD+ oxidoreductase | NAD + Ethanol ⇌ H+ + NADH + Acetaldehyde | cytosol | 1.1.1.1 | JAAITA010000002_1_121 or JAAITA010000003_1_87 or JAAITA010000025_1_12 | -
acetaldehyde:NAD+ oxidoreductase (CoA-acetylating) | NAD + CoA + Acetaldehyde ⇌ H+ + Acetyl-CoA + NADH | cytosol | 1.2.1.10 | JAAITA010000025_1_12 | -
acetyl-CoA:phosphate acetyltransferase | Phosphate + Acetyl-CoA ⇌ CoA + Acetylphosphate | cytosol | 2.3.1.8 | - | -
ATP:D-fructose 6-phosphotransferase | ATP + D-Fructose → H+ + ADP + D-fructose-6-phosphate | cytosol | 2.7.1.1, 2.7.1.2 | JAAITA010000006_1_119 | -
Glycerol:NAD+ oxidoreductase | NAD + Glycerol ⇌ H+ + NADH + D-Glyceraldehyde | cytosol | 1.1.1.1 | JAAITA010000002_1_121 or JAAITA010000003_1_87 or JAAITA010000012_1_16 or JAAITA010000025_1_12 | -
D-Glyceraldehyde-3-phosphate:NAD+ oxidoreductase(phosphorylating) | Phosphate + NAD + Glyceraldehyde3-phosphate ⇌ H+ + NADH + 1,3-Bisphospho-D-glycerate | cytosol | 1.2.1.12 | JAAITA010000001_1_346 | -
ATP:3-phospho-D-glycerate 1-phosphotransferase | ATP + 3-Phosphoglycerate ⇌ ADP + 1,3-Bisphospho-D-glycerate | cytosol | 2.7.2.3 | JAAITA010000001_1_347 | -
3-phospho-D-glycerate 1,2-phosphomutase | H+ + 1,3-Bisphospho-D-glycerate → DPG | cytosol | 5.4.2.11 | - | -
2,3-bisphospho-D-glycerate 2-phosphohydrolase | H2O + DPG → Phosphate + 2 H+ + 3-Phosphoglycerate | cytosol | 5.4.2.11 | - | -
2-Phospho-D-glycerate 2,3-phosphomutase | 2-Phospho-D-glycerate ⇌ 3-Phosphoglycerate | cytosol | 5.4.2.12 | JAAITA010000001_1_355 or JAAITA010000033_1_15 | -
butanal:NAD+ oxidoreductase (CoA-acylating) | NAD + CoA + Butanal ⇌ H+ + NADH + Butyryl-CoA | cytosol | 1.2.1.57 | JAAITA010000025_1_12 | -
ATP:D-mannose 6-phosphotransferase | ATP + D-Mannose → H+ + ADP + D-mannose-6-phosphate | cytosol | 2.7.1.1, 2.7.1.2 | JAAITA010000006_1_119 | -
D-Ribulose-5-phosphate 3-epimerase | D-Ribulose5-phosphate ⇌ D-Xylulose5-phosphate | cytosol | 5.1.3.1 | JAAITA010000001_1_176 | -
ATP:beta-D-glucose 6-phosphotransferase | beta-D-Glucose + ATP → H+ + ADP + beta-D-Glucose 6-phosphate | cytosol | 2.7.1.1, 2.7.1.2 | JAAITA010000006_1_119 | -
ATP:D-glucosamine 6-phosphotransferase | ATP + GLUM → H+ + ADP + D-Glucosamine phosphate | cytosol | 2.7.1.1, 2.7.1.2 | JAAITA010000006_1_119 | -
Retinol:NAD+ oxidoreductase | NAD + Retinol ⇌ H+ + NADH + Retinal | cytosol | 1.1.1.1 | JAAITA010000002_1_121 or JAAITA010000003_1_87 or JAAITA010000025_1_12 | -
(R)-Mevalonate:NAD+ oxidoreductase | NADH + Mevaldate → NAD + Mevalonic acid | cytosol | 1.1.1.1 | JAAITA010000002_1_121 or JAAITA010000003_1_87 or JAAITA010000025_1_12 | -
Propane-1,3-diol:NAD+ 1-oxidoreductase | H+ + NADH + Propanal ⇌ NAD + Optal | cytosol | 1.1.1.1 | JAAITA010000002_1_121 or JAAITA010000003_1_87 or JAAITA010000025_1_12 | -
Phenylethylalcohol:NAD+ oxidoreductase | NAD + 2-phenylethanol ⇌ H+ + NADH + alpha-Tolualdehyde | cytosol | 1.1.1.1 | JAAITA010000002_1_121 or JAAITA010000003_1_87 or JAAITA010000025_1_12 | -
ATP:D-hexose 6-phosphotransferase | ATP + D-Hexose → ADP + D-Hexose 6-phosphate | cytosol | 2.7.1.1, 2.7.1.2 | JAAITA010000006_1_119 | -
ATP:D-hexose 6-phosphotransferase | ATP + Sorbitol → H+ + ADP + Sorbitol 6-phosphate | cytosol | 2.7.1.1, 2.7.1.2 | JAAITA010000006_1_119 | -
3-Mercaptolactate:NAD+ oxidoreductase | NAD + 3-Mercaptolactate ⇌ H+ + NADH + Mercaptopyruvate | cytosol | 1.1.1.27 | JAAITA010000008_1_30 | -
3-Phospho-D-erythronate hydro-lyase | 3-Phospho-D-erythronate ⇌ H2O + Phosphoenol-4-deoxy-3-tetrulosonate | cytosol | 4.2.1.11 | JAAITA010000001_1_357 | -
4-Hydroxyphenylethanol:NAD+ oxidoreductase | NAD + Tyrosol ⇌ H+ + NADH + 4-Hydroxyphenylacetaldehyde | cytosol | 1.1.1.1 | JAAITA010000002_1_121 or JAAITA010000003_1_87 or JAAITA010000025_1_12 | -
rxn03282 | NAD + 5beta-Cholestane-3alpha,7alpha,26-triol ⇌ H+ + NADH + 3alpha,7alpha-Dihydroxy-5beta-cholestan-26-al | cytosol | 1.1.1.1 | JAAITA010000002_1_121 or JAAITA010000003_1_87 or JAAITA010000025_1_12 | -
3,4-Dihydroxyphenylethyleneglycol:NAD+ oxidoreductase | NAD + 3,4-Dihydroxyphenylethyleneglycol ⇌ H+ + NADH + 3,4-Dihydroxymandelaldehyde | cytosol | 1.1.1.1 | JAAITA010000002_1_121 or JAAITA010000003_1_87 or JAAITA010000025_1_12 | -
3-Methylbutanol:NAD(P) oxidoreductase | NAD + Isoamyl alcohol ⇌ H+ + NADH + 3-Methylbutanal | cytosol | 1.1.1.1 | JAAITA010000002_1_121 or JAAITA010000003_1_87 or JAAITA010000025_1_12 | -
1-hydroxymethylnaphthalene:NAD+ oxidoreductase | NAD + 1-Naphthalenemethanol ⇌ H+ + NADH + 1-Naphthaldehyde | cytosol | 1.1.1.1 | JAAITA010000002_1_121 or JAAITA010000003_1_87 or JAAITA010000025_1_12 | -
(2-naphthyl)methanol:NAD+ oxidoreductase | NAD + (2-Naphthyl)methanol ⇌ H+ + NADH + 2-Naphthaldehyde | cytosol | 1.1.1.1 | JAAITA010000002_1_121 or JAAITA010000003_1_87 or JAAITA010000025_1_12 | -
Trichloroethanol:NAD+ oxidoreductase | H+ + NADH + Chloral hydrate → H2O + NAD + Trichloroethanol | cytosol | 1.1.1.1 | JAAITA010000002_1_121 or JAAITA010000003_1_87 or JAAITA010000025_1_12 | -
alcophosphamide:NAD+ oxidoreductase | H+ + NADH + Aldophosphamide ⇌ NAD + Alcophosphamide | cytosol | 1.1.1.1 | JAAITA010000002_1_121 or JAAITA010000003_1_87 or JAAITA010000025_1_12 | -
2-phenyl-1,3-propanediol monocarbamate:NAD+ oxidoreductase | NAD + 2-Phenyl-1,3-propanediol monocarbamate ⇌ H+ + NADH + 3-Carbamoyl-2-phenylpropionaldehyde | cytosol | 1.1.1.1 | JAAITA010000002_1_121 or JAAITA010000003_1_87 or JAAITA010000025_1_12 | -
4-hydroxy-5-phenyltetrahydro-1,3-oxazin-2-one:NAD+ oxidoreductase | NAD + 4-Hydroxy-5-phenyltetrahydro-1,3-oxazin-2-one ⇌ H+ + NADH + 5-Phenyl-1,3-oxazinane-2,4-dione | cytosol | 1.1.1.1 | JAAITA010000002_1_121 or JAAITA010000003_1_87 or JAAITA010000025_1_12 | -
trans-3-Chloro-2-propene-1-ol:NAD+ oxidoreductase | NAD + trans-3-Chloro-2-propene-1-ol ⇌ H+ + NADH + 3-Chloroallyl aldehyde | cytosol | 1.1.1.1 | JAAITA010000002_1_121 or JAAITA010000003_1_87 or JAAITA010000025_1_12 | -
cis-3-Chloro-2-propene-1-ol:NAD+ oxidoreductase | NAD + cis-3-Chloro-2-propene-1-ol ⇌ H+ + NADH + cis-3-Chloroallyl aldehyde | cytosol | 1.1.1.1 | JAAITA010000002_1_121 or JAAITA010000003_1_87 or JAAITA010000025_1_12 | -
ATP:D-fructose 6-phosphotransferase | ATP + D-Fructose → H+ + ADP + 6-O-phosphonato-beta-D-fructofuranose | cytosol | 2.7.1.1, 2.7.1.2 | JAAITA010000006_1_119 | -
ATP:D-mannose 6-phosphotransferase | ATP + ALPHA-D-MANNOSE → H+ + ADP + D-mannose-6-phosphate | cytosol | 2.7.1.1, 2.7.1.2 | JAAITA010000006_1_119 | -
ATP:D-mannose 6-phosphotransferase | ATP + beta-D-Mannose → H+ + ADP + D-mannose-6-phosphate | cytosol | 2.7.1.1, 2.7.1.2 | JAAITA010000006_1_119 | -
ATP:alpha-D-glucose 6-phosphotransferase | ATP + ALPHA-D-GLUCOSE → H+ + ADP + 6-O-phosphonato-alpha-D-glucopyranose | cytosol | 2.7.1.1, 2.7.1.2 | JAAITA010000006_1_119 | -
ATP:D-glucosamine 6-phosphotransferase | ATP + beta-D-Glucosamine → H+ + ADP + D-Glucosamine phosphate | cytosol | 2.7.1.1, 2.7.1.2 | JAAITA010000006_1_119 | -
ATP:D-fructose 6-phosphotransferase | ATP + FRUCTOSE → H+ + ADP + 6-O-phosphonato-beta-D-fructofuranose | cytosol | 2.7.1.1, 2.7.1.2 | JAAITA010000006_1_119 | -
Ribulose Phosphate 3 Epimerase | L-ribulose-5-phosphate ⇌ L-Xylulose 5-phosphate | cytosol | 5.1.3.1 | JAAITA010000001_1_176 | -

Genes: JAAITA010000001_1_234, JAAITA010000025_1_12, JAAITA010000006_1_119, JAAITA010000001_1_357, JAAITA010000008_1_30, JAAITA010000021_1_24, JAAITA010000002_1_121, JAAITA010000003_1_87, JAAITA010000004_1_127, JAAITA010000007_1_26, JAAITA010000011_1_42, JAAITA010000012_1_16, JAAITA010000001_1_346, JAAITA010000001_1_347, JAAITA010000001_1_355, JAAITA010000033_1_15, JAAITA010000001_1_176